TBepi3256 (celawson87/reverseEcology): Purine metabolism
Organism: an organism or community that the file does not name
23 reactions and 17 genes.
The model file names no subsystems; reactions are grouped by the subsystem or pathway that their identifiers have in BiGG, VMH, KEGG or MetaCyc, so a group may be only a fragment of its pathway.

- ATP + Sulfate + H+ <=> PPi + APS in the cytosol. ATP:sulfate adenylyltransferase (EC 2.7.7.4), encoded by TBepi3256_CDS_654 or TBepi3256_CDS_655.
- ATP + APS <=> ADP + 3-phosphoadenylylsulfate in the cytosol. ATP:adenylylsulfate 3'-phosphotransferase (EC 2.7.1.25), encoded by TBepi3256_CDS_1337.
- PRPP + Guanine => PPi + GMP in the cytosol. GMP:pyrophosphate phosphoribosyltransferase (EC 2.4.2.22, 2.4.2.7, 2.4.2.8), encoded by TBepi3256_CDS_285.
- ATP + GTP <=> AMP + Guanosine 5'-triphosphate,3'-diphosphate in the cytosol. ATP:GTP 3'-pyrophosphotransferase (EC 2.7.6.5), encoded by TBepi3256_CDS_1396.
- ATP + dAMP <=> ADP + dADP in the cytosol. ATP:AMP phosphotransferase (EC 2.7.4.11, 2.7.4.3), encoded by TBepi3256_CDS_1717.
- ATP + dADP <=> ADP + dATP in the cytosol. ATP:nucleoside-diphosphate phosphatransferase (EC 2.7.4.6), encoded by TBepi3256_CDS_1089.
- SAICAR <=> Fumarate + AICAR in the cytosol. 1-(5'-Phosphoribosyl)-5-amino-4-(N-succinocarboxamide)-imidazole (EC 4.3.2.2), encoded by TBepi3256_CDS_236.
- Adenylosuccinate <=> AMP + Fumarate in the cytosol. N6-(1,2-Dicarboxyethyl)AMP AMP-lyase (EC 4.3.2.2), encoded by TBepi3256_CDS_236.
- 10-Formyltetrahydrofolate + AICAR <=> Tetrahydrofolate + FAICAR in the cytosol. 10-Formyltetrahydrofolate:5'-phosphoribosyl-5-amino-4- (EC 2.1.2.3), encoded by TBepi3256_CDS_374 and TBepi3256_CDS_374.
- 10-Formyltetrahydrofolate + GAR <=> H+ + Tetrahydrofolate + N-Formyl-GAR in the cytosol. 10-Formyltetrahydrofolate:5'-phosphoribosylglycinamide (EC 2.1.2.2), encoded by TBepi3256_CDS_375.
- H2O + ATP + L-Glutamine + N-Formyl-GAR => ADP + Phosphate + L-Glutamate + H+ + 5'-Phosphoribosylformylglycinamidine in the cytosol. 5'-Phosphoribosylformylglycinamide:L-glutamine amido-ligase (EC 6.3.5.3), encoded by unknown genes and TBepi3256_CDS_872.
- H2O + IMP <=> FAICAR in the cytosol. IMP 1,2-hydrolase (decyclizing) (EC 2.1.2.3, 3.5.4.10), encoded by TBepi3256_CDS_374 and TBepi3256_CDS_374.
- PRPP + HYXN => PPi + IMP in the cytosol. IMP:pyrophosphate phosphoribosyltransferase (EC 2.4.2.8), encoded by TBepi3256_CDS_285.
- GTP + L-Aspartate + IMP => Phosphate + GDP + 2 H+ + Adenylosuccinate in the cytosol. IMP:L-aspartate ligase (GDP-forming) (EC 6.3.4.4), encoded by TBepi3256_CDS_234.
- ATP + IDP <=> ADP + ITP in the cytosol. ATP:nucleoside-diphosphate phosphatransferase (EC 2.7.4.6), encoded by TBepi3256_CDS_1089.
- ATP + AMP <=> 2 ADP in the cytosol. ATP:AMP phosphotransferase (EC 2.7.4.3), encoded by TBepi3256_CDS_1717.
- H+ + 5'-Phosphoribosyl-4-carboxy-5-aminoimidazole => CO2 + AIR in the cytosol. 1-(5-Phospho-D-ribosyl)-5-amino-4-imidazolecarboxylate carboxy-lyase (EC 4.1.1.21), encoded by TBepi3256_CDS_533 or TBepi3256_CDS_532.
- ATP + Glycine + 5-Phosphoribosylamine => ADP + Phosphate + H+ + GAR in the cytosol. 5-Phospho-D-ribosylamine:glycine ligase (ADP-forming) (EC 6.3.4.13), encoded by TBepi3256_CDS_235.
- ATP + dGDP <=> ADP + dGTP in the cytosol. ATP:nucleoside-diphosphate phosphatransferase (EC 2.7.4.6), encoded by TBepi3256_CDS_1089.
- H2O + dGTP <=> H+ + Deoxyguanosine + Triphosphate in the cytosol. dGTP triphosphohydrolase (EC 3.1.5.1), encoded by TBepi3256_CDS_1053.
- PRPP + XAN => PPi + XMP in the cytosol. XMP:pyrophosphate phosphoribosyltransferase (EC 2.4.2.22, 2.4.2.8), encoded by TBepi3256_CDS_285.
- H2O + ATP + L-Glutamine + XMP => PPi + AMP + L-Glutamate + H+ + GMP in the cytosol. Xanthosine-5'-phosphate:L-glutamine amido-ligase (AMP-forming) (EC 6.3.5.2), encoded by TBepi3256_CDS_848.
- ATP + GDP <=> ADP + GTP in the cytosol. ATP:nucleoside-diphosphate phosphatransferase (EC 2.7.4.6), encoded by TBepi3256_CDS_1089.

Genes: TBepi3256_CDS_654, TBepi3256_CDS_655, TBepi3256_CDS_374, TBepi3256_CDS_285, TBepi3256_CDS_1089, TBepi3256_CDS_1396, TBepi3256_CDS_1717, TBepi3256_CDS_236, TBepi3256_CDS_872, TBepi3256_CDS_848, TBepi3256_CDS_533, TBepi3256_CDS_532, TBepi3256_CDS_234, TBepi3256_CDS_1337, TBepi3256_CDS_375, TBepi3256_CDS_1053, TBepi3256_CDS_235